One subsystem of EMBL GEMs Helicobacter macacae MIT 99 5501, a genome-scale metabolic model of Helicobacter macacae MIT 99 5501: 9 reactions and 8 genes.
The model file names no subsystems; reactions are grouped by the subsystem or pathway that their identifiers have in BiGG, VMH, KEGG or MetaCyc, so a group may be only a fragment of its pathway.

reaction | equation | compartment | EC | gene rule | PMID
D-serine dehydrogenase | NADP+ + D-Serine <-> 2-Aminomalonate semialdehyde + H+ + NADPH | cytosol | - | WP_023926700.1 | -
L-serine dehydrogenase | NADP+ + L-Serine <-> 2-Aminomalonate semialdehyde + H+ + NADPH | cytosol | 1.1.1.276 | WP_023926700.1 | -
Glycerate kinase | ATP + (R)-Glycerate -> D-Glycerate 2-phosphate + ADP + H+ | cytosol | 2.7.1.31 | - | -
Phosphoglycerate dehydrogenase | 3-Phospho-D-glycerate + NAD+ -> 3-Phosphohydroxypyruvate + H+ + NADH | cytosol | 1.1.1.95 | WP_023927580.1 and WP_023928750.1 | -
Phosphoserine transaminase | 3-Phosphohydroxypyruvate + L-Glutamate -> 2-Oxoglutarate + O-Phospho-L-serine | cytosol | 2.6.1.52 | WP_023926745.1 | -
Phosphoserine phosphatase (L-serine) | H2O + O-Phospho-L-serine -> Phosphate + L-Serine | cytosol | 3.1.3.3 | WP_023926951.1 or WP_023927864.1 | -
Glycine hydroxymethyltransferase, reversible | L-Serine + 5,6,7,8-Tetrahydrofolate <-> Glycine + H2O + 5,10-Methylenetetrahydrofolate | cytosol | 2.1.2.1 | WP_023927868.1 | -
L-serine deaminase | L-Serine -> Ammonium + Pyruvate | cytosol | 4.3.1.19 | WP_023927745.1 | -
L-threonine dehydrogenase | NAD+ + L-Threonine -> L-2-Amino-3-oxobutanoate + H+ + NADH | cytosol | 1.1.1.103 | - | -

Subsystem: Glycine and Serine Metabolism